# Nucleotide excision repair - Marinobacter sp. CA1
KEGG pathway maca03420
Organism: Marinobacter sp. CA1 (Prokaryotes > Bacteria > other Gammaproteobacteria > Marinobacter)
The steps and any description are KEGG's general ones. This genome's genes are matched to them by orthology.
Only part of this genome's gene assignments is listed here.
Class: Genetic Information Processing > Replication and repair

Genes:
ligA (J2887_11905): DNA ligase (NAD+) [K01972; EC 6.5.1.2]
polA (J2887_18480): DNA polymerase I [K02335; EC 2.7.7.7]
uvrA (J2887_17570): excinuclease ABC subunit A [K03701]
uvrB (J2887_12845): excinuclease ABC subunit B [K03702]
uvrC (J2887_11785): excinuclease ABC subunit C [K03703]
mfd (J2887_08275): transcription-repair coupling factor (superfamily II helicase) [K03723; EC 5.6.2.4]
